# Cardiolipin Biosynthesis CL(22:5(7Z,10Z,13Z,16Z,19Z)/16:0/22:6(4Z,7Z,10Z,13Z,16Z,19Z)/18:1(9Z)) (SMP0683710)

Organism: Rattus norvegicus
Category: Metabolite Pathway / Metabolic

## Description
Cardiolipin (CL) is an important component of the inner mitochondrial membrane where it constitutes about 20% of the total lipid composition. It is essential for the optimal function of numerous enzymes that are involved in mitochondrial energy metabolism (Wikipedia). Cardiolipin biosynthesis occurs mainly in the mitochondria, but there also exists an alternative synthesis route for CDP-diacylglycerol that takes place in the endoplasmic reticulum. This second route may supplement this pathway. All membrane-localized enzymes are coloured dark green in the image. First, dihydroxyacetone phosphate (or glycerone phosphate) from glycolysis is used by the cytosolic enzyme glycerol-3-phosphate dehydrogenase [NAD(+)] to synthesize sn-glycerol 3-phosphate. Second, the mitochondrial outer membrane enzyme glycerol-3-phosphate acyltransferase esterifies an acyl-group to the sn-1 position of sn-glycerol 3-phosphate to form 1-acyl-sn-glycerol 3-phosphate (lysophosphatidic acid or LPA). Third, the enzyme 1-acyl-sn-glycerol-3-phosphate acyltransferase converts LPA into phosphatidic acid (PA or 1,2-diacyl-sn-glycerol 3-phosphate) by esterifying an acyl-group to the sn-2 position of the glycerol backbone. PA is then transferred to the inner mitochondrial membrane to continue cardiolipin synthesis. Fourth, magnesium-dependent phosphatidate cytidylyltransferase catalyzes the conversion of PA into CDP-diacylglycerol. Fifth, CDP-diacylglycerol--glycerol-3-phosphate 3-phosphatidyltransferase synthesizes phosphatidylglycerophosphate (PGP). Sixth, phosphatidylglycerophosphatase and protein-tyrosine phosphatase dephosphorylates PGP to form phosphatidylglycerol (PG). Last, cardiolipin synthase catalyzes the synthesis of cardiolipin by transferring a phosphatidyl group from a second CDP-diacylglycerol to PG. It requires a divalent metal cation cofactor.

## References
PMID 15057822, PMID 22673903, PMID 15489334, PMID 15632090